Gut microbiome atlas model msp_0087: Phenylalanine, tyrosine and tryptophan biosynthesis
Organism: Lachnospira pectinoschiza (metagenomic species pangenome msp_0087)
17 reactions.
The model file names no subsystems; reactions are grouped by the subsystem or pathway that their identifiers have in BiGG, VMH, KEGG or MetaCyc, so a group may be only a fragment of its pathway.

reaction | equation | compartment | EC | gene rule | PMID
rxn00474: L-Serine hydro-lyase (adding indoleglycerol-phosphate) | L-Serine + indol → H2O + L-Tryptophan | cytosol | 4.2.1.20 | - | -
rxn00490: L-Arogenate hydro-lyase (decarboxylating) | H+ + Pretyrosine → H2O + CO2 + L-Phenylalanine | cytosol | 4.2.1.51, 4.2.1.91 | - | -
rxn01332: Phosphoenolpyruvate:D-erythrose-4-phosphate | H2O + Phosphoenolpyruvate + D-Erythrose4-phosphate → Phosphate + H+ + DAHP | cytosol | 2.5.1.54, 4.1.2.15 | - | -
rxn02212: 2-Dehydro-3-deoxy-D-arabino-heptonate 7-phosphate phosphate-lyase | DAHP → Phosphate + H+ + 5-Dehydroquinate | cytosol | 4.2.3.4, 4.6.1.3 | - | -
rxn02213: 3-Dehydroquinate hydro-lyase | 5-Dehydroquinate → H2O + 3-Dehydroshikimate | cytosol | 4.2.1.10 | - | -
rxn01682: (1S,2R)-1-C-(indol-3-yl)glycerol 3-phosphate | Glyceraldehyde3-phosphate + indol → Indoleglycerol phosphate | cytosol | 4.1.2.8, 4.2.1.20 | - | -
rxn01739: ATP:shikimate 3-phosphotransferase | ATP + Shikimate → ADP + 3-phosphoshikimate | cytosol | 2.7.1.71 | - | -
rxn02476: Phosphoenolpyruvate:3-phosphoshikimate | Phosphoenolpyruvate + 3-phosphoshikimate ⇌ Phosphate + H+ + 5-O--1-Carboxyvinyl-3-phosphoshikimate | cytosol | 2.5.1.19 | - | -
rxn01255: 5-O-(1-Carboxyvinyl)-3-phosphoshikimate phosphate-lyase | 5-O--1-Carboxyvinyl-3-phosphoshikimate → Phosphate + H+ + Chorismate | cytosol | 4.2.3.5 | - | -
rxn00726: Chorismate pyruvate-lyase (amino-accepting) | NH3 + Chorismate → H2O + Pyruvate + H+ + Anthranilate | cytosol | 4.1.3.27 | - | -
rxn00791: N-(5-Phospho-D-ribosyl)anthranilate:pyrophosphate | Anthranilate + PRPP → PPi + N-5-phosphoribosyl-anthranilate | cytosol | 2.4.2.18 | - | -
rxn02508: N-(5-Phospho-beta-D-ribosyl)anthranilate ketol-isomerase | N-5-phosphoribosyl-anthranilate ⇌ 1-(2-carboxyphenylamino)-1-deoxyribulose 5-phosphate | cytosol | 5.3.1.24 | - | -
rxn02507: 1-(2-Carboxyphenylamino)-1-deoxy-D-ribulose-5-phosphate | H+ + 1-(2-carboxyphenylamino)-1-deoxyribulose 5-phosphate → H2O + CO2 + Indoleglycerol phosphate | cytosol | 4.1.1.48 | - | -
rxn00727: Chorismate pyruvate-lyase (amino-accepting) | L-Glutamine + Chorismate → Pyruvate + L-Glutamate + H+ + Anthranilate | cytosol | 4.1.3.27 | - | -
rxn01256: Chorismate pyruvatemutase | Chorismate → Prephenate | cytosol | 5.4.99.5 | - | -
rxn01000: Prephenate hydro-lyase (decarboxylating) | H+ + Prephenate → H2O + CO2 + Phenylpyruvate | cytosol | 4.2.1.51, 4.2.1.91 | - | -
rxn01268: Prephenate:NAD+ oxidoreductase(decarboxylating) | NAD + Prephenate → NADH + CO2 + p-hydroxyphenylpyruvate | cytosol | 1.3.1.12, 1.3.1.43, 1.3.1.52 | - | -